AGORA2 Salmonella enterica subsp enterica serovar Paratyphi A str GXS2268: Pentose and glucuronate interconversions
Organism: Salmonella enterica subsp enterica serovar Paratyphi A str GXS2268
16 reactions and 17 genes.

- D-ribulose 5-phosphate(2-) ⇌ D-Arabinose 5-phosphate in the cytosol. arabinose-5-phosphate isomerase (EC 5.3.1.13), encoded by GXSPA_RS21225. MetaNetX MNXR300.
- D-Altronate → 2-Dehydro-3-deoxy-D-gluconate + H2O in the cytosol. altronate hydrolase (EC 4.2.1.7), encoded by GXSPA_RS16150. MetaNetX MNXR686.
- 2-Dehydro-3-deoxy-D-gluconate + ATP → 2-Dehydro-3-deoxy-D-gluconate 6-phosphate + ADP + H+ in the cytosol. 2-dehydro-3-deoxygluconokinase (EC 2.7.1.178, 2.7.1.45), encoded by GXSPA_RS22510.
- L-arabinose ⇌ L-Ribulose in the cytosol. L-arabinose isomerase (EC 5.3.1.4), encoded by GXSPA_RS07345. MetaNetX MNXR5440.
- D-glucuronate ⇌ D-Fructuronate in the cytosol. glucuronate isomerase (D-glucuronate) (EC 5.3.1.12), encoded by GXSPA_RS20425. MetaNetX MNXR2849.
- D-Mannonate + NAD+ ⇌ D-Fructuronate + H+ + NADH in the cytosol. Mannonate oxidoreductase (EC 1.1.1.57), encoded by GXSPA_RS20420 or GXSPA_RS12860. MetaNetX MNXR3421.
- D-Galacturonate ⇌ D-Tagaturonate in the cytosol. glucuronate isomerase (D-galacturonate) (EC 5.3.1.12), encoded by GXSPA_RS20425. MetaNetX MNXR84894.
- 3-keto-L-gulonate-6-phosphate + H+ → CO2 + L-Xylulose 5-phosphate in the cytosol. 3-keto-L-gulonate 6-phosphate decarboxylase (EC 4.1.1.85), encoded by GXSPA_RS25705. MetaNetX MNXR3177.
- L-Ribulose 5-phosphate ⇌ L-Xylulose 5-phosphate in the cytosol. L-ribulose-5-phosphate 3-epimerase (EC 5.1.3.22, 5.-.-.-), encoded by 1072568.3.1267_38.peg or 1072568.3.3493_38.peg or 1072568.3.4110_38.peg. MetaNetX MNXR5347.
- H+ + (R)-lactaldehyde + NADPH ⇌ (R)-propane-1,2-diol + NADP+ in the cytosol. Lacaldehyde reductase (R-propane-1,2-diol forming), NADPH (EC 1.1.1.21), encoded by GXSPA_RS10535. MetaNetX MNXR15079.
- D-Mannonate → 2-Dehydro-3-deoxy-D-gluconate + H2O in the cytosol. D-mannonate hydrolyase (EC 4.2.1.8), encoded by GXSPA_RS20415. MetaNetX MNXR3617.
- L-Ribulose 5-phosphate ⇌ D-xylulose 5-phosphate(2-) in the cytosol. L-ribulose-phosphate 4-epimerase (EC 5.1.3.4), encoded by GXSPA_RS07340. MetaNetX MNXR4588.
- ATP + L-xylulose ⇌ ADP + H+ + L-Xylulose 1-phosphate in the cytosol. Rhamnulokinase (EC 2.7.1.5), encoded by GXSPA_RS24350. MetaNetX MNXR73818.
- aldehydo-D-xylose ⇌ D-xylulose in the cytosol. xylose isomerase (EC 5.3.1.5), encoded by GXSPA_RS0106425. MetaNetX MNXR93714.
- 3-dehydro-L-gulonate + NADP+ ⇌ (4R,5S)-4,5,6-trihydroxy-2,3-dioxohexanoate + H+ + NADPH in the cytosol. 3-Dehydro-L-gulonate:NAD+ 2-oxidoreductase (EC 1.1.1.130), encoded by GXSPA_RS22720. MetaNetX MNXR5409.
- (4R,5S)-4,5,6-trihydroxy-2,3-dioxohexanoate + H+ + NADH → 3-dehydro-L-gulonate + NAD+ in the cytosol. 2,3 dioxo-L-gulonate reductase (EC 1.1.1.-), encoded by GXSPA_RS22720. MetaNetX MNXR1722.

Genes: GXSPA_RS22720, GXSPA_RS21225, GXSPA_RS16150, GXSPA_RS07345, GXSPA_RS22510, GXSPA_RS20425, GXSPA_RS25705, GXSPA_RS10535, GXSPA_RS20420, GXSPA_RS12860, GXSPA_RS20415, 1072568.3.1267_38.peg, 1072568.3.3493_38.peg, 1072568.3.4110_38.peg, GXSPA_RS07340, GXSPA_RS24350, GXSPA_RS0106425